One subsystem of GCF_016027455.1 (allons42/eBiota), a genome-scale metabolic model of an organism or community that the file does not name: 12 reactions and 19 genes.
The model file names no subsystems; reactions are grouped by the subsystem or pathway that their identifiers have in BiGG, VMH, KEGG or MetaCyc, so a group may be only a fragment of its pathway.

- CoA + S Succinyldihydrolipoamide → Succinyl-CoA + Dihydrolipoamide in the cytosol. Oxoglutarate dehydrogenase (dihydrolipoamide S-succinyltransferase) (EC 2.3.1.61), encoded by WP_043282579.1.
- ATP + CoA + Succinate ⇌ ADP + Phosphate + Succinyl-CoA in the cytosol. Succinyl-CoA synthetase (ADP-forming) (EC 6.2.1.5), encoded by WP_009911351.1 or (WP_006024685.1 and WP_009911351.1).
- Fumarate + H2O ⇌ L-Malate in the cytosol. Fumarase (EC 4.2.1.2), encoded by WP_006028499.1 or WP_009913198.1.
- L-Malate + NAD+ ⇌ H+ + NADH + Oxaloacetate in the cytosol. Malate dehydrogenase (EC 1.1.1.37), encoded by WP_006028603.1.
- Acetyl-CoA + H2O + Oxaloacetate → Citrate + CoA + H+ in the cytosol. Citrate synthase (EC 2.3.3.3), encoded by WP_009912280.1 or WP_009915680.1 or WP_043282170.1.
- Citrate ⇌ Isocitrate in the cytosol. Aconitase (EC 4.2.1.3), encoded by WP_006028599.1.
- Cis-Aconitate + H2O ⇌ Isocitrate in the cytosol. Aconitase (half-reaction B, Isocitrate hydro-lyase) (EC 4.2.1.3), encoded by WP_006028599.1.
- Isocitrate + NADP+ ⇌ 2-Oxoglutarate + CO2 + NADPH in the cytosol. Isocitrate dehydrogenase (NADP) (EC 1.1.1.42), encoded by WP_006024806.1.
- 2-Oxoglutarate + CoA + NAD+ → CO2 + NADH + Succinyl-CoA in the cytosol. 2-Oxogluterate dehydrogenase (EC 2.3.1.61), encoded by (WP_006025944.1 and WP_009912636.1) or (WP_006025944.1 and WP_009912636.1 and WP_043282579.1) or (WP_006026543.1 and WP_009912636.1 and WP_043282579.1).
- Citrate ⇌ Cis-Aconitate + H2O in the cytosol. Aconitase (half-reaction A, Citrate hydro-lyase) (EC 4.2.1.3), encoded by WP_006028599.1.
- Citrate → Acetate + Oxaloacetate in the cytosol. Citrate lyase (EC 4.1.3.6), encoded by WP_006026418.1 or WP_006029846.1.
- FADH2 + Fumarate → FAD + Succinate in the cytosol. Succinate dehydrogenase (EC 1.3.5.1), encoded by WP_006028605.1 and WP_006028608.1 and WP_009915682.1.

Genes: WP_006028599.1, WP_043282579.1, WP_006025944.1, WP_009912636.1, WP_006026543.1, WP_006026418.1, WP_006029846.1, WP_009912280.1, WP_009915680.1, WP_043282170.1, WP_006028499.1, WP_009913198.1, WP_006024806.1, WP_006028603.1, WP_006028605.1, WP_006028608.1, WP_009915682.1, WP_009911351.1, WP_006024685.1

Subsystem: Citric Acid Cycle